A KEGG organism pathway
Organism: Salmonella enterica subsp. enterica serovar Schwarzengrund (Prokaryotes > Bacteria > Enterobacteria > Salmonella)
Projected from a reference pathway through KEGG orthologs, so not all of it need apply to this organism.

## Interactions and regulation (reference wiring, genes placed by orthology)
- SeSA_A0949 [slrP] inhibits trx by ubiquitination.

## Genes
- SeSA_A1325: cytolethal distending toxin B [K11014]
- SeSA_A1322: pertussis toxin, subunit 1 subfamily [K11023; EC 2.4.2.-]
- SeSA_A1155: inositol phosphate phosphatase SopB [K13085; EC 3.1.3.78]
- SeSA_A1302: secreted effector protein [K15347]
- SeSA_A1085: hypothetical protein [K23936]
- SeSA_A2921: effector protein pipB2 [K15352]
- SeSA_A1500: secretion system effector SseF [K15350]
- SeSA_A1501: secretion system effector SseG [K15351]
- SeSA_A1750: secreted effector protein [K15349]
- SeSA_A3035: cell invasion protein SipA [K13284]
- SeSA_A4485: guanine nucleotide exchange factor SopE [K13741]
- SeSA_A1999: guanine nucleotide exchange factor SopE [K13741]
- SeSA_A3031: effector protein SptP [K13740]
- SeSA_A2912: flagellin [K02406]
- SeSA_A2114: flagellin [K02406]
- htpG (SeSA_A0548): chaperone protein HtpG [K04079]
- SeSA_A3018: secreted effector protein [K08598]
- SeSA_A2515: deubiquitinase [K18015; EC 3.4.22.-]
- gapA (SeSA_A1384): glyceraldehyde-3-phosphate dehydrogenase [K00134; EC 1.2.1.12]
- gap (SeSA_A2179): glyceraldehyde-3-phosphate dehydrogenase, type I [K00134; EC 1.2.1.12]
- SeSA_A0949: leucine-rich repeat protein [K23946; EC 2.3.2.27]
- trx (SeSA_A4127): thioredoxin [K03671]
- SeSA_A3025: protein PrgJ [K22487]
- eprI (SeSA_A1502): type III secretion apparatus needle protein [K03221]
- eprI (SeSA_A3026): type III secretion apparatus needle protein [K03221]
- SeSA_A3038: cell invasion protein SipB [K13285]

Name of this pathway: Salmonella infection - Salmonella enterica subsp. enterica serovar Schwarzengrund
KEGG pathway sew05132
Class: Human Diseases > Infectious disease: bacterial

Salmonella infection usually presents as a self-limiting gastroenteritis or the more severe typhoid fever and bacteremia. The common disease-causing Salmonella species in human is a single species, Salmonella enterica, which has numerous serovars. Following intestinal colonization Salmonella inject effector proteins into the host cells using a type III secretion system (T3SS), T3SS1. Then a small group of effector proteins induce rearrangement of the actin cytoskeleton resulting in membrane ruffles and rapid internalization of the bacteria.The T3SS2 is responsible for translocating effector proteins that direct Salmonella-containing vacuole (SCV) maturation. The majority of the bacteria are known to survive and replicate in SCV.
